One subsystem of EMBL GEMs Acinetobacter pittii PHEA 2, a genome-scale metabolic model of Acinetobacter pittii PHEA 2: 9 reactions and 15 genes.
The model file names no subsystems; reactions are grouped by the subsystem or pathway that their identifiers have in BiGG, VMH, KEGG or MetaCyc, so a group may be only a fragment of its pathway.

reaction | equation | compartment | EC | gene rule | PMID
D-serine dehydrogenase | NADP+ + D-Serine <-> 2-Aminomalonate semialdehyde + H+ + NADPH | cytosol | - | YP_004996251.1 | -
L-serine dehydrogenase | NADP+ + L-Serine <-> 2-Aminomalonate semialdehyde + H+ + NADPH | cytosol | 1.1.1.276 | YP_004995616.1 or YP_004996251.1 | -
Phosphoglycerate dehydrogenase | 3-Phospho-D-glycerate + NAD+ -> 3-Phosphohydroxypyruvate + H+ + NADH | cytosol | 1.1.1.95 | YP_004995544.1 or YP_004996885.1 | -
Phosphoserine transaminase | 3-Phosphohydroxypyruvate + L-Glutamate -> 2-Oxoglutarate + O-Phospho-L-serine | cytosol | 2.6.1.52 | YP_004996321.1 | -
Phosphoserine phosphatase (L-serine) | H2O + O-Phospho-L-serine -> Phosphate + L-Serine | cytosol | 3.1.3.3 | YP_004995710.1 or YP_004996234.1 or YP_004996771.1 or YP_004997125.1 or YP_004997590.1 | -
Glycine hydroxymethyltransferase, reversible | L-Serine + 5,6,7,8-Tetrahydrofolate <-> Glycine + H2O + 5,10-Methylenetetrahydrofolate | cytosol | 2.1.2.1 | YP_004996068.1 | -
Glycine C-acetyltransferase | Acetyl-CoA + Glycine <-> L-2-Amino-3-oxobutanoate + CoA | cytosol | 2.3.1.37 | - | -
L-serine deaminase | L-Serine -> Ammonium + Pyruvate | cytosol | 4.3.1.19 | YP_004994948.1 or YP_004995665.1 or YP_004996513.1 | -
D-serine deaminase | D-Serine -> Ammonium + Pyruvate | cytosol | 4.3.1.18 | YP_004994521.1 | -

Genes: YP_004996251.1, YP_004996068.1, YP_004995616.1, YP_004995544.1, YP_004996885.1, YP_004996321.1, YP_004995710.1, YP_004996234.1, YP_004996771.1, YP_004997125.1, YP_004997590.1, YP_004994521.1, YP_004994948.1, YP_004995665.1, YP_004996513.1

Subsystem: Glycine and Serine Metabolism